A KEGG organism pathway
Organism: Escherichia coli UM146 (Prokaryotes > Bacteria > Enterobacteria > Escherichia)
Derived from the reference map by orthology, which does not show that the pathway is active here.

Reaction sequence 1:
1. ADP => dADP. dADP + Thioredoxin disulfide + H2O <=> Thioredoxin + ADP (R02017, EC 1.17.4.1). Catalysed by ribonucleoside-diphosphate reductase alpha chain: UM146_03205, UM146_05635; ribonucleoside-diphosphate reductase beta chain: nrdF (UM146_03200), nrdB (UM146_05630).
2. dADP <=> dATP. ATP + dADP <=> ADP + dATP (R01137, EC 2.7.4.6). Catalysed by nucleoside-diphosphate kinase: ndk (UM146_04115).
3. New starting compound: GDP => dGDP. dGDP + Thioredoxin disulfide + H2O <=> GDP + Thioredoxin (R02019, EC 1.17.4.1). Catalysed by ribonucleoside-diphosphate reductase alpha chain: UM146_03205, UM146_05635; ribonucleoside-diphosphate reductase beta chain: nrdF, nrdB.
4. dGDP <=> dGTP. ATP + dGDP <=> ADP + dGTP (R01857, EC 2.7.4.6). Catalysed by nucleoside-diphosphate kinase: ndk.
5. New starting compound: CDP => dCDP. dCDP + Thioredoxin disulfide + H2O <=> Thioredoxin + CDP (R02024, EC 1.17.4.1). Catalysed by ribonucleoside-diphosphate reductase alpha chain: UM146_03205, UM146_05635; ribonucleoside-diphosphate reductase beta chain: nrdF, nrdB.
6. dCDP <=> dCTP. ATP + dCDP <=> ADP + dCTP (R02326, EC 2.7.4.6). Catalysed by nucleoside-diphosphate kinase: ndk.
7. New starting compound: UDP <=> dUDP. dUDP + Thioredoxin disulfide + H2O <=> Thioredoxin + UDP (R02018, EC 1.17.4.1). Catalysed by ribonucleoside-diphosphate reductase alpha chain: UM146_03205, UM146_05635; ribonucleoside-diphosphate reductase beta chain: nrdF, nrdB.
8. dUDP <=> dUTP. ATP + dUDP <=> ADP + dUTP (R02331, EC 2.7.4.6). Catalysed by nucleoside-diphosphate kinase: ndk.

Reaction sequence 2:
1. UDP <=> dUDP. Reaction R02018 (UM146_03205, UM146_05635, nrdF, nrdB), as in step 7 of reaction sequence 1.
2. dUDP <=> dUTP. Reaction R02331 (ndk), as in step 8 of reaction sequence 1.
3. dUTP => dUMP. dUTP + H2O <=> dUMP + Diphosphate (R02100, EC 3.6.1.23). Catalysed by dUTP diphosphatase: dut (UM146_18355).
4. dUMP => dTMP. dUMP + 5,10-Methylenetetrahydrofolate <=> Dihydrofolate + dTMP (R02101, EC 2.1.1.45). Catalysed by thymidylate synthase: thyA (UM146_02290).
5. dTMP => dTDP. ATP + dTMP <=> ADP + dTDP (R02094, EC 2.7.4.9). Catalysed by dTMP kinase: tmk (UM146_11835).
6. dTDP <=> dTTP. ATP + dTDP <=> ADP + dTTP (R02093, EC 2.7.4.6). Catalysed by nucleoside-diphosphate kinase: ndk.

Reaction sequence 3:
1. IMP => Xanthosine 5'-phosphate. IMP + NAD+ + H2O <=> Xanthosine 5'-phosphate + NADH + H+ (R01130, EC 1.1.1.205). Catalysed by IMP dehydrogenase: UM146_04180.
2. Xanthosine 5'-phosphate => GMP. ATP + Xanthosine 5'-phosphate + Ammonia <=> AMP + Diphosphate + GMP (R01230, EC 6.3.5.2). Catalysed by GMP synthase (glutamine-hydrolysing): guaA (UM146_04185). Alternatively: ATP + Xanthosine 5'-phosphate + L-Glutamine + H2O <=> AMP + Diphosphate + GMP + L-Glutamate (R01231, EC 6.3.5.2). Catalysed by GMP synthase (glutamine-hydrolysing): guaA.
3. GMP <=> GDP. ATP + GMP <=> ADP + GDP (R00332, EC 2.7.4.8). Catalysed by guanylate kinase: gmk (UM146_18395).
4. GDP <=> GTP. ATP + GDP <=> ADP + GTP (R00330, EC 2.7.4.6). Catalysed by nucleoside-diphosphate kinase: ndk.

Reaction sequence 4:
1. UMP <=> UDP. ATP + UMP <=> ADP + UDP (R00158, EC 2.7.4.22). Catalysed by uridylate kinase: pyrH (UM146_23660).
2. UDP <=> UTP. ATP + UDP <=> ADP + UTP (R00156, EC 2.7.4.6). Catalysed by nucleoside-diphosphate kinase: ndk.
3. UTP => CTP. ATP + UTP + Ammonia <=> ADP + Orthophosphate + CTP (R00571, EC 6.3.4.2). Catalysed by CTP synthase: pyrG (UM146_02670). Alternatively: ATP + UTP + L-Glutamine + H2O <=> ADP + Orthophosphate + CTP + L-Glutamate (R00573, EC 6.3.4.2). Catalysed by CTP synthase: pyrG.
4. CTP <=> CDP. ATP + CDP <=> ADP + CTP (R00570, EC 2.7.4.6). Catalysed by nucleoside-diphosphate kinase: ndk.

Reaction sequence 5 (genes listed for only part of it):
1. AMP => IMP. Reaction R00181. No gene is listed for this step.
2. IMP => Inosine. IMP + H2O <=> Inosine + Orthophosphate (R01126, EC 3.1.3.5, 3.1.3.-). Catalysed by 5'-nucleotidase: UM146_14230; 5'/3'-nucleotidase: surE (UM146_02835); 5'-nucleotidase / UDP-sugar diphosphatase: ushA (UM146_14960); GMP/IMP 5'-nucleotidase: UM146_17050.
3. From the substrate of step 1: AMP => Adenosine. AMP + H2O <=> Adenosine + Orthophosphate (R00183, EC 3.1.3.5). Catalysed by 5'-nucleotidase: UM146_14230; 5'/3'-nucleotidase: surE; 5'-nucleotidase / UDP-sugar diphosphatase: ushA.
4. Adenosine => Inosine. Adenosine + H2O <=> Inosine + Ammonia (R01560, EC 3.5.4.4). Catalysed by adenosine deaminase: UM146_09040; purine-nucleoside/S-methyl-5'-thioadenosine phosphorylase / adenosine deaminase: UM146_03735.
5. Inosine <=> Hypoxanthine. Inosine + Orthophosphate <=> Hypoxanthine + alpha-D-Ribose 1-phosphate (R01863, EC 2.4.2.1). Catalysed by purine-nucleoside phosphorylase: UM146_04590; purine-nucleoside phosphorylase: deoD (UM146_22680); purine-nucleoside/S-methyl-5'-thioadenosine phosphorylase / adenosine deaminase: UM146_03735; purine/pyrimidine-nucleoside phosphorylase: UM146_15410.
6. Hypoxanthine => Xanthine. Hypoxanthine + NAD+ + H2O <=> Xanthine + NADH + H+ (R01768, EC 1.17.1.4). Catalysed by xanthine dehydrogenase molybdenum-binding subunit: UM146_02190; xanthine dehydrogenase FAD-binding subunit: UM146_02185; xanthine dehydrogenase iron-sulfur-binding subunit: UM146_02180.
7. Xanthine => Urate. Xanthine + NAD+ + H2O <=> Urate + NADH + H+ (R02103, EC 1.17.1.4). Catalysed by xanthine dehydrogenase molybdenum-binding subunit: UM146_02190; xanthine dehydrogenase FAD-binding subunit: UM146_02185; xanthine dehydrogenase iron-sulfur-binding subunit: UM146_02180.

Reaction sequence 6:
1. IMP => N6-(1,2-Dicarboxyethyl)-AMP. GTP + IMP + L-Aspartate <=> GDP + Orthophosphate + N6-(1,2-Dicarboxyethyl)-AMP (R01135, EC 6.3.4.4). Catalysed by adenylosuccinate synthase: UM146_21125.
2. N6-(1,2-Dicarboxyethyl)-AMP => AMP. N6-(1,2-Dicarboxyethyl)-AMP <=> Fumarate + AMP (R01083, EC 4.3.2.2). Catalysed by adenylosuccinate lyase: UM146_11660.
3. AMP <=> ADP. ATP + AMP <=> 2 ADP (R00127, EC 2.7.4.3). Catalysed by adenylate kinase: adk (UM146_14990).
4. ADP <=> ATP. ATP + NDP <=> ADP + Nucleoside triphosphate (R00331, EC 2.7.4.6). Catalysed by nucleoside-diphosphate kinase: ndk.

Reaction sequence 7:
1. GMP => Guanosine. GMP + H2O <=> Guanosine + Orthophosphate (R01227, EC 3.1.3.5, 3.1.3.-). Catalysed by 5'-nucleotidase: UM146_14230; 5'/3'-nucleotidase: surE; 5'-nucleotidase / UDP-sugar diphosphatase: ushA; GMP/IMP 5'-nucleotidase: UM146_17050.
2. Guanosine <=> Guanine. Guanosine + Orthophosphate <=> Guanine + alpha-D-Ribose 1-phosphate (R02147, EC 2.4.2.1). Catalysed by purine-nucleoside phosphorylase: UM146_04590; purine-nucleoside phosphorylase: deoD; purine-nucleoside/S-methyl-5'-thioadenosine phosphorylase / adenosine deaminase: UM146_03735; purine/pyrimidine-nucleoside phosphorylase: UM146_15410.
3. Guanine => Xanthine. Guanine + H2O <=> Xanthine + Ammonia (R01676, EC 3.5.4.3). Catalysed by guanine deaminase: UM146_02105.
4. Xanthine => Urate. Reaction R02103 (UM146_02190, UM146_02185, UM146_02180), as in step 7 of reaction sequence 5.

Further reactions:
AMP => Adenine. AMP + H2O <=> Adenine + D-Ribose 5-phosphate (R00182, EC 3.2.2.4). Catalysed by AMP nucleosidase: UM146_07225; pyrimidine/purine-5'-nucleotide nucleosidase: UM146_02590.
Adenine <=> AMP. AMP + Diphosphate <=> Adenine + 5-Phospho-alpha-D-ribose 1-diphosphate (R00190, EC 2.4.2.7). Catalysed by adenine phosphoribosyltransferase: UM146_15015.
Adenine => Hypoxanthine. Adenine + H2O <=> Hypoxanthine + Ammonia (R01244, EC 3.5.4.2). Catalysed by adenine deaminase: UM146_18535.
Hypoxanthine => IMP. IMP + Diphosphate <=> Hypoxanthine + 5-Phospho-alpha-D-ribose 1-diphosphate (R01132, EC 2.4.2.8). Catalysed by hypoxanthine phosphoribosyltransferase: UM146_23430.
GMP => IMP. IMP + Ammonia + NADP+ <=> GMP + NADPH + H+ (R01134, EC 1.7.1.7). Catalysed by GMP reductase: UM146_23305.
dGTP => Deoxyguanosine. dGTP + H2O <=> Deoxyguanosine + Triphosphate (R01856, EC 3.1.5.1). Catalysed by dGTPase: dgt (UM146_23615).
dGMP => Deoxyguanosine. dGMP + H2O <=> Deoxyguanosine + Orthophosphate (R01968, EC 3.1.3.5, 3.1.3.89). Catalysed by 5'-nucleotidase: UM146_14230; 5'/3'-nucleotidase: surE; 5'-nucleotidase: UM146_03330; 5'-deoxynucleotidase: UM146_05360; 5'-nucleotidase / UDP-sugar diphosphatase: ushA.
Deoxyguanosine <=> Guanine. Deoxyguanosine + Orthophosphate <=> Guanine + 2-Deoxy-D-ribose 1-phosphate (R01969, EC 2.4.2.1). Catalysed by purine-nucleoside phosphorylase: UM146_04590; purine-nucleoside phosphorylase: deoD.
Guanine => GMP. GMP + Diphosphate <=> Guanine + 5-Phospho-alpha-D-ribose 1-diphosphate (R01229, EC 2.4.2.22, 2.4.2.8). Catalysed by hypoxanthine phosphoribosyltransferase: UM146_23430; xanthine phosphoribosyltransferase: UM146_16025.
dGMP <=> dGDP. ATP + dGMP <=> ADP + dGDP (R02090, EC 2.7.4.8). Catalysed by guanylate kinase: gmk.
CMP => Cytosine. CMP + H2O <=> Cytosine + D-Ribose 5-phosphate (R00510, EC 3.2.2.10). Catalysed by pyrimidine/purine-5'-nucleotide nucleosidase: UM146_02590.
Cytosine => Uracil. Cytosine + H2O <=> Uracil + Ammonia (R00974, EC 3.5.4.1). Catalysed by cytosine/creatinine deaminase: UM146_15600.
Uracil => UMP. UMP + Diphosphate <=> Uracil + 5-Phospho-alpha-D-ribose 1-diphosphate (R00966, EC 2.4.2.9). Catalysed by uracil phosphoribosyltransferase: upp (UM146_04235).
UMP => Uridine. UMP + H2O <=> Uridine + Orthophosphate (R00963, EC 3.1.3.5, 3.1.3.-). Catalysed by 5'-nucleotidase: UM146_14230; 5'/3'-nucleotidase: surE; pyrimidine 5'-nucleotidase: UM146_22620; 5'-nucleotidase / UDP-sugar diphosphatase: ushA.
Uridine => UMP. ATP + Uridine <=> ADP + UMP (R00964, EC 2.7.1.48). Catalysed by uridine kinase: UM146_06450.
UMP => Uracil. UMP + H2O <=> Uracil + D-Ribose 5-phosphate (R12955, EC 3.2.2.10). Catalysed by pyrimidine/purine-5'-nucleotide nucleosidase: UM146_02590.
Uridine => UMP. GTP + Uridine <=> GDP + UMP (R00968, EC 2.7.1.48). Catalysed by uridine kinase: UM146_06450.
Uridine => Uracil. Uridine + H2O <=> Uracil + D-Ribose (R01080, EC 3.2.2.8). Catalysed by pyrimidine-specific ribonucleoside hydrolase: rihA (UM146_14295); ribosylpyrimidine nucleosidase: rihB (UM146_05985); non-specific riboncleoside hydrolase: UM146_22920.
Uridine <=> Uracil. Uridine + Orthophosphate <=> Uracil + alpha-D-Ribose 1-phosphate (R01876, EC 2.4.2.2, 2.4.2.3). Catalysed by uridine phosphorylase: UM146_19385; purine/pyrimidine-nucleoside phosphorylase: UM146_15410.
CMP => Cytidine. CMP + H2O <=> Cytidine + Orthophosphate (R00511, EC 3.1.3.5, 3.1.3.-). Catalysed by 5'-nucleotidase: UM146_14230; 5'/3'-nucleotidase: surE; pyrimidine 5'-nucleotidase: UM146_22620; 5'-nucleotidase / UDP-sugar diphosphatase: ushA.
Cytidine => CMP. ATP + Cytidine <=> ADP + CMP (R00513, EC 2.7.1.48). Catalysed by uridine kinase: UM146_06450.
CMP <=> CDP. ATP + CMP <=> ADP + CDP (R00512, EC 2.7.4.25). Catalysed by CMP/dCMP kinase: cmk (UM146_13000).
Cytidine => CMP. GTP + Cytidine <=> GDP + CMP (R00517, EC 2.7.1.48). Catalysed by uridine kinase: UM146_06450.
Cytidine => Uridine. Cytidine + H2O <=> Uridine + Ammonia (R01878, EC 3.5.4.5). Catalysed by cytidine deaminase: UM146_06075.
Cytidine => Cytosine. Cytidine + H2O <=> Cytosine + D-Ribose (R02137, EC 3.2.2.8). Catalysed by pyrimidine-specific ribonucleoside hydrolase: rihA; ribosylpyrimidine nucleosidase: rihB; non-specific riboncleoside hydrolase: UM146_22920.
Cytidine <=> Cytosine. Cytidine + Orthophosphate <=> Cytosine + alpha-D-Ribose 1-phosphate (R02296, EC 2.4.2.2). Catalysed by purine/pyrimidine-nucleoside phosphorylase: UM146_15410.
dCTP => dCMP. dCTP + H2O <=> dCMP + Diphosphate (R01668, EC 3.6.1.65). Catalysed by (d)CTP diphosphatase: UM146_08345.
dUMP => dUDP. ATP + dUMP <=> ADP + dUDP (R02098, EC 2.7.4.9). Catalysed by dTMP kinase: tmk.
dUMP => Deoxyuridine. dUMP + H2O <=> Deoxyuridine + Orthophosphate (R02102, EC 3.1.3.5, 3.1.3.89, 3.1.3.-). Catalysed by 5'-nucleotidase: UM146_14230; 5'/3'-nucleotidase: surE; 5'-nucleotidase: UM146_03330; 5'-deoxynucleotidase: UM146_05360; pyrimidine 5'-nucleotidase: UM146_22620; 5'-nucleotidase / UDP-sugar diphosphatase: ushA.
Deoxyuridine => dUMP. ATP + Deoxyuridine <=> ADP + dUMP (R02099, EC 2.7.1.21). Catalysed by thymidine kinase: UM146_10880.
dCMP => Deoxycytidine. dCMP + H2O <=> Deoxycytidine + Orthophosphate (R01664, EC 3.1.3.5, 3.1.3.89, 3.1.3.-). Catalysed by 5'-nucleotidase: UM146_14230; 5'/3'-nucleotidase: surE; 5'-nucleotidase: UM146_03330; 5'-deoxynucleotidase: UM146_05360; pyrimidine 5'-nucleotidase: UM146_22620; 5'-nucleotidase / UDP-sugar diphosphatase: ushA.
dCMP <=> dCDP. ATP + dCMP <=> ADP + dCDP (R01665, EC 2.7.4.25). Catalysed by CMP/dCMP kinase: cmk.
Deoxycytidine => Deoxyuridine. Deoxycytidine + H2O <=> Deoxyuridine + Ammonia (R02485, EC 3.5.4.5). Catalysed by cytidine deaminase: UM146_06075.
dCTP => dUTP. dCTP + H2O <=> dUTP + Ammonia (R02325, EC 3.5.4.13). Catalysed by dCTP deaminase: dcd (UM146_06455).
dTMP => Thymidine. dTMP + H2O <=> Thymidine + Orthophosphate (R01569, EC 3.1.3.5, 3.1.3.89, 3.1.3.-). Catalysed by 5'-nucleotidase: UM146_14230; 5'/3'-nucleotidase: surE; 5'-nucleotidase: UM146_03330; 5'-deoxynucleotidase: UM146_05360; pyrimidine 5'-nucleotidase: UM146_22620; 5'-nucleotidase / UDP-sugar diphosphatase: ushA.
Thymidine => dTMP. ATP + Thymidine <=> ADP + dTMP (R01567, EC 2.7.1.21). Catalysed by thymidine kinase: UM146_10880.
dTMP => Thymine. dTMP + H2O <=> Thymine + 2-Deoxy-D-ribose 1-phosphate (R12956, EC 3.2.2.10). Catalysed by pyrimidine/purine-5'-nucleotide nucleosidase: UM146_02590.
Thymidine <=> Thymine. Thymidine + Orthophosphate <=> Thymine + 2-Deoxy-D-ribose 1-phosphate (R01570, EC 2.4.2.2, 2.4.2.4). Catalysed by thymidine phosphorylase: deoA (UM146_22670); purine/pyrimidine-nucleoside phosphorylase: UM146_15410.
dTTP => dTMP. dTTP + H2O <=> dTMP + Diphosphate (R11323, EC 3.6.1.9, 3.6.1.-). Catalysed by nucleoside triphosphate diphosphatase: mazG (UM146_02665); nucleoside triphosphate pyrophosphatase: UM146_00175.
Inosine <=> IMP. ATP + Inosine <=> ADP + IMP (R01131, EC 2.7.1.73). Catalysed by inosine kinase: UM146_14975.
Adenosine <=> Adenine. Adenosine + Orthophosphate <=> Adenine + alpha-D-Ribose 1-phosphate (R01561, EC 2.4.2.1). Catalysed by purine-nucleoside phosphorylase: UM146_04590; purine-nucleoside phosphorylase: deoD; purine-nucleoside/S-methyl-5'-thioadenosine phosphorylase / adenosine deaminase: UM146_03735; purine/pyrimidine-nucleoside phosphorylase: UM146_15410.
Xanthine => Xanthosine 5'-phosphate. Xanthosine 5'-phosphate + Diphosphate <=> Xanthine + 5-Phospho-alpha-D-ribose 1-diphosphate (R02142, EC 2.4.2.22, 2.4.2.8). Catalysed by hypoxanthine phosphoribosyltransferase: UM146_23430; xanthine phosphoribosyltransferase: UM146_16025.
Xanthosine 5'-phosphate => Xanthosine. Xanthosine 5'-phosphate + H2O <=> Xanthosine + Orthophosphate (R02719, EC 3.1.3.5). Catalysed by 5'-nucleotidase: UM146_14230; 5'/3'-nucleotidase: surE; 5'-nucleotidase / UDP-sugar diphosphatase: ushA.
Xanthosine <=> Xanthine. Xanthosine + Orthophosphate <=> Xanthine + alpha-D-Ribose 1-phosphate (R02297, EC 2.4.2.1). Catalysed by purine-nucleoside phosphorylase: UM146_04590; purine-nucleoside phosphorylase: deoD; purine/pyrimidine-nucleoside phosphorylase: UM146_15410.
ATP => AMP. ATP + H2O <=> AMP + Diphosphate (R00087, EC 3.6.1.9). Catalysed by nucleoside triphosphate diphosphatase: mazG.
ATP => dATP. ATP + Formate <=> dATP + CO2 + H2O (R11634, EC 1.1.98.6). Catalysed by ribonucleoside-triphosphate reductase (formate): UM146_21450.
GTP => GMP. GTP + H2O <=> GMP + Diphosphate (R00426, EC 3.6.1.9). Catalysed by nucleoside triphosphate diphosphatase: mazG.
GTP => dGTP. GTP + Formate <=> dGTP + CO2 + H2O (R11633, EC 1.1.98.6). Catalysed by ribonucleoside-triphosphate reductase (formate): UM146_21450.
UTP => UMP. UTP + H2O <=> UMP + Diphosphate (R00662, EC 3.6.1.9, 3.6.1.-). Catalysed by nucleoside triphosphate diphosphatase: mazG; nucleoside triphosphate pyrophosphatase: UM146_00175; UTP pyrophosphatase: UM146_00890.
UTP => dUTP. UTP + Formate <=> dUTP + CO2 + H2O (R11635, EC 1.1.98.6). Catalysed by ribonucleoside-triphosphate reductase (formate): UM146_21450.
CTP => CMP. CTP + H2O <=> CMP + Diphosphate (R00515, EC 3.6.1.65, 3.6.1.9, 3.6.1.-). Catalysed by nucleoside triphosphate diphosphatase: mazG; nucleoside triphosphate pyrophosphatase: UM146_00175; (d)CTP diphosphatase: UM146_08345.
CTP => dCTP. CTP + Formate <=> dCTP + CO2 + H2O (R11636, EC 1.1.98.6). Catalysed by ribonucleoside-triphosphate reductase (formate): UM146_21450.
Guanosine <=> GMP. ATP + Guanosine <=> ADP + GMP (R01228, EC 2.7.1.73). Catalysed by inosine kinase: UM146_14975.
XTP => Xanthosine 5'-phosphate. XTP + H2O <=> Xanthosine 5'-phosphate + Diphosphate (R02720, EC 3.6.1.66). Catalysed by XTP/dITP diphosphohydrolase: UM146_01745.
dIDP <=> dITP. ATP + dIDP <=> ADP + dITP (R03530, EC 2.7.4.6). Catalysed by nucleoside-diphosphate kinase: ndk.
dITP => 2'-Deoxyinosine 5'-phosphate. dITP + H2O <=> 2'-Deoxyinosine 5'-phosphate + Diphosphate (R03531, EC 3.6.1.66). Catalysed by XTP/dITP diphosphohydrolase: UM146_01745.
2'-Deoxyinosine 5'-phosphate => Deoxyinosine. 2'-Deoxyinosine 5'-phosphate + H2O <=> Deoxyinosine + Orthophosphate (R12958, EC 3.1.3.5, 3.1.3.89). Catalysed by 5'-nucleotidase: UM146_14230; 5'/3'-nucleotidase: surE; 5'-nucleotidase: UM146_03330; 5'-deoxynucleotidase: UM146_05360; 5'-nucleotidase / UDP-sugar diphosphatase: ushA.
Deoxyinosine <=> Hypoxanthine. Deoxyinosine + Orthophosphate <=> Hypoxanthine + 2-Deoxy-D-ribose 1-phosphate (R02748, EC 2.4.2.1). Catalysed by purine-nucleoside phosphorylase: UM146_04590; purine-nucleoside phosphorylase: deoD.
XTP => XDP. XTP + H2O <=> XDP + Orthophosphate (R12589, EC 3.6.1.73). Catalysed by inosine/xanthosine triphosphatase: UM146_22740.
ITP => IDP. ITP + H2O <=> IDP + Orthophosphate (R00719, EC 3.6.1.73). Catalysed by inosine/xanthosine triphosphatase: UM146_22740.
IDP <=> ITP. ATP + IDP <=> ADP + ITP (R00722, EC 2.7.4.6). Catalysed by nucleoside-diphosphate kinase: ndk.
dAMP <=> dADP. ATP + dAMP <=> ADP + dADP (R01547, EC 2.7.4.3). Catalysed by adenylate kinase: adk.
dAMP => Deoxyadenosine. dAMP + H2O <=> Deoxyadenosine + Orthophosphate (R02088, EC 3.1.3.5, 3.1.3.89). Catalysed by 5'-nucleotidase: UM146_14230; 5'/3'-nucleotidase: surE; 5'-nucleotidase: UM146_03330; 5'-deoxynucleotidase: UM146_05360; 5'-nucleotidase / UDP-sugar diphosphatase: ushA.
Deoxyadenosine => Deoxyinosine. Deoxyadenosine + H2O <=> Deoxyinosine + Ammonia (R02556, EC 3.5.4.4). Catalysed by adenosine deaminase: UM146_09040.
Deoxyadenosine <=> Adenine. Deoxyadenosine + Orthophosphate <=> Adenine + 2-Deoxy-D-ribose 1-phosphate (R02557, EC 2.4.2.1). Catalysed by purine-nucleoside phosphorylase: UM146_04590; purine-nucleoside phosphorylase: deoD.

The pathway described above: Nucleotide metabolism - Escherichia coli UM146
KEGG pathway elu01232
Class: Pathway map

Modules complete in this genome:
Adenine ribonucleotide biosynthesis, IMP => ADP,ATP (M00049)
Guanine ribonucleotide biosynthesis, IMP => GDP,GTP (M00050)
Pyrimidine ribonucleotide biosynthesis, UMP => UDP/UTP,CDP/CTP (M00052)
Deoxyribonucleotide biosynthesis, ADP/GDP/CDP/UDP => dATP/dGTP/dCTP/dUTP (M00053)
Pyrimidine deoxyribonucleotide biosynthesis, UDP => dTTP (M00938)
Guanine ribonucleotide degradation, GMP => Urate (M00959)
Adenine ribonucleotide degradation, AMP => Urate (M00958)
